One subsystem of Path2Models BMID000000140333, a genome-scale metabolic model of Phycisphaera mikurensis (strain NBRC 102666 / KCTC 22515 / FYK2301M01): 16 reactions and 15 genes.
The model assigns no subsystems; reactions are grouped by the KEGG pathway of their KEGG reaction, so a group may be only a fragment of its pathway. Arrows are two-way because the pipeline did not curate directions.

1. D-glycero-beta-D-manno-heptose-7-phosphate aldose-ketose-isomerase, EC 5.3.1.28
   sedoheptulose 7-phosphate(2-) <=> D-glycero-beta-D-manno-heptose 7-phosphate  (intracellular)
   Genes: PSMK_28490
   KEGG R05645

2. ATP:D-glycero-beta-D-manno-heptose 7-phosphate 1-phosphotransferase, EC 2.7.1.167
   H(+) + D-glycero-beta-D-manno-heptose 1,7-bisphosphate + ADP <=> D-glycero-beta-D-manno-heptose 7-phosphate + ATP  (intracellular)
   Genes: PSMK_02310
   KEGG R05646

3. ATP:D-glycero-beta-D-manno-heptose 1-phosphate adenylyltransferase, EC 2.7.7.70
   H(+) + D-glycero-beta-D-manno-heptose 1-phosphate + ATP <=> diphosphate(3-) + ADP-D-glycero-D-manno-heptose(2-)  (intracellular)
   Genes: PSMK_02310
   KEGG R05644

4. ADP-D-glycero-D-manno-heptose 6-epimerase, EC 5.1.3.20
   ADP-D-glycero-D-manno-heptose(2-) <=> ADP-L-glycero-beta-D-manno-heptose  (intracellular)
   Genes: PSMK_25680
   KEGG R05176

5. CTP:3-deoxy-D-manno-octulosonate cytidylyltransferase, EC 2.7.7.38
   H(+) + diphosphate(3-) + CMP-3-deoxy-D-manno-octulosonate <=> CTP(3-) + 3-deoxy-D-manno-octulosonate  (intracellular)
   Genes: PSMK_04380
   KEGG R03351

6. 3-Deoxy-D-manno-octulosonate-8-phosphate 8-phosphohydrolase, EC 3.1.3.45
   phosphate + 3-deoxy-D-manno-octulosonate <=> 8-phosphonato-3-deoxy-D-manno-oct-2-ulosonate(3-) + H2O  (intracellular)
   Genes: PSMK_25690
   KEGG R03350

7. phosphoenolpyruvate:D-arabinose-5-phosphate C-(1-carboxyvinyl)transferase (phosphate-hydrolysing, 2-carboxy-2-oxoethyl-forming), EC 2.5.1.55, 4.1.2.16
   D-arabinose 5-phosphate + H2O + phosphoenolpyruvate <=> 8-phosphonato-3-deoxy-D-manno-oct-2-ulosonate(3-) + phosphate  (intracellular)
   Genes: PSMK_16120
   KEGG R03254

8. R05146, EC 2.3.1.-
   (KDO)2-(lauroyl)-lipid IVA + holo-[acyl-carrier protein] <=> a dodecanoyl-[acp] + (KDO)2-lipid IVA  (intracellular)
   Genes: PSMK_14770 or PSMK_30850
   KEGG R05146

9. CMP-3-deoxy-D-manno-oct-2-ulosonate:(KDO)-lipid IVA 3-deoxy-D-manno-oct-2-ulosonate transferase, EC 2.4.99.13
   H(+) + CMP + (KDO)2-lipid IVA <=> (KDO)-lipid IVA + CMP-3-deoxy-D-manno-octulosonate  (intracellular)
   Genes: PSMK_14960
   KEGG R05074, R06285

10. CMP-3-deoxy-D-manno-oct-2-ulosonate:lipid IVA 3-deoxy-D-manno-oct-2-ulosonate transferase, EC 2.4.99.12
   H(+) + (KDO)-lipid IVA + CMP <=> lipid IVA(4-) + CMP-3-deoxy-D-manno-octulosonate  (intracellular)
   Genes: PSMK_14960
   KEGG R04658

11. ATP:2,3,2',3'-tetrakis(3-hydroxytetradecanoyl)-D-glucosaminyl-beta-D-1,6-glucosaminyl-alpha-phosphate 4-O'-phosphotransferase, EC 2.7.1.130
   H(+) + lipid IVA(4-) + ADP <=> lipid A disaccharide + ATP  (intracellular)
   Genes: PSMK_30040
   KEGG R04657

12. UDP-2,3-bis(3-hydroxytetradecanoyl)glucosamine:2,3-bis-(3-hydroxytetradecanoyl)-alpha-D-glucosaminyl-1-phosphate 2,3-bis(3-hydroxytetradecanoyl)-glucosaminyltransferase, EC 2.4.1.182
   H(+) + lipid A disaccharide + UDP <=> UDP-2,3-bis(3-hydroxytetradecanoyl)-D-glucosamine(2-) + lipid X(2-)  (intracellular)
   Genes: PSMK_01780
   KEGG R04606

13. (3R)-3-hydroxymyristoyl-[acyl-carrier protein]:UDP-3-O-[(3R)-3-hydroxymyristoyl]-alpha-D-glucosamine N-acetyltransferase, EC 2.3.1.191
   UDP-2,3-bis(3-hydroxytetradecanoyl)-D-glucosamine(2-) + holo-[acyl-carrier protein] <=> (3R)-3-Hydroxytetradecanoyl-[acyl-carrier protein] + UDP-3-O-[(3R)-3-hydroxytetradecanoyl]-D-glucosamine(1-)  (intracellular)
   Genes: PSMK_07150 or PSMK_22970
   KEGG R04550

14. (R)-3-Hydroxytetradecanoly-[acyl-carrier-protein]:UDP-N-acetyl-glucosamine 3-O-(3-hydroxytetradecanoyl)transferase, EC 2.3.1.129
   UDP-3-O-[(3R)-3-hydroxytetradecanoyl]-N-acetyl-alpha-D-glucosamine + holo-[acyl-carrier protein] <=> (3R)-3-Hydroxytetradecanoyl-[acyl-carrier protein] + UDP-N-acetyl-alpha-D-glucosamine(2-)  (intracellular)
   Genes: PSMK_05860
   KEGG R04567

15. UDP-3-O-[(3R)-3-hydroxymyristoyl]-N-acetylglucosamine amidohydrolase, EC 3.5.1.108
   H2O + UDP-3-O-[(3R)-3-hydroxytetradecanoyl]-N-acetyl-alpha-D-glucosamine <=> UDP-3-O-[(3R)-3-hydroxytetradecanoyl]-D-glucosamine(1-) + acetate  (intracellular)
   Genes: PSMK_05870
   KEGG R04587

16. D-glycero-alpha-D-manno-heptose 7-phosphate aldose-ketose-isomerase, EC 5.3.1.28
   sedoheptulose 7-phosphate(2-) <=> D-glycero-alpha-D-manno-heptose 7-phosphate  (intracellular)
   Genes: PSMK_28490
   KEGG R09769

Genes: PSMK_04380, PSMK_25690, PSMK_30040, PSMK_01780, PSMK_28490, PSMK_02310, PSMK_14770, PSMK_30850, PSMK_14960, PSMK_25680, PSMK_16120, PSMK_07150, PSMK_22970, PSMK_05870, PSMK_05860

Subsystem: Lipopolysaccharide biosynthesis